modelManoli (SBGlab/Plastic_degradation_FLYCOP_II): Cell Envelope Biosynthesis
Organism: Pseudomonas putida KT2440
103 reactions and 42 genes.
The model file names no subsystems; reactions are grouped by the subsystem or pathway that their identifiers have in BiGG, VMH, KEGG or MetaCyc, so a group may be only a fragment of its pathway.

- H + Nicotinamide adenine dinucleotide phosphate reduced + Acetoacetyl_ACP <-> NADP+ + 3R 3 Hydroxyacyl acyl carrier protein in the cytosol. 3 oxoacyl acyl carrier protein reductase n C40 (EC 1.1.1.100), encoded by PP_1914.
- 3R 3 Hydroxyacyl acyl carrier protein -> H2O + But 2 enoyl acyl carrier protein in the cytosol. 3 hydroxyacyl acyl carrier protein dehydratase n C40 (EC 4.2.1.58), encoded by PP_1602 or PP_4174.
- H + Nicotinamide adenine dinucleotide phosphate reduced + But 2 enoyl acyl carrier protein -> NADP+ + Butyryl ACP n C40ACP in the cytosol. enoyl acyl carrier protein reductase NADPH n C40 (EC 2.3.1.86), no gene assigned.
- H + Malonyl acyl carrier protein + Butyryl ACP n C40ACP -> acyl carrier protein + CO2 + 3 Oxohexanoyl acyl carrier protein in the cytosol. 3 oxoacyl acyl carrier protein synthase n C60 (EC 2.3.1.86), encoded by PP_1916 or PP_4175 or PP_3303.
- H + Nicotinamide adenine dinucleotide phosphate reduced + 3 Oxohexanoyl acyl carrier protein <-> NADP+ + R 3 Hydroxyhexanoyl acyl carrier protein in the cytosol. 3 oxoacyl acyl carrier protein reductase n C60 (EC 1.1.1.100, 2.3.1.-, 2.3.1.85), encoded by PP_1914.
- R 3 Hydroxyhexanoyl acyl carrier protein -> H2O + trans Hex 2 enoyl acyl carrier protein in the cytosol. 3 hydroxyacyl acyl carrier protein dehydratase n C60 (EC 2.3.1.-, 2.3.1.85, 2.3.1.86), encoded by PP_4174 or PP_1602.
- H + Nicotinamide adenine dinucleotide phosphate reduced + trans Hex 2 enoyl acyl carrier protein -> NADP+ + Hexanoyl ACP n C60ACP in the cytosol. enoyl acyl carrier protein reductase NADPH n C60 (EC 2.3.1.86), no gene assigned.
- H + Malonyl acyl carrier protein + Hexanoyl ACP n C60ACP -> acyl carrier protein + CO2 + 3 Oxooctanoyl acyl carrier protein in the cytosol. 3 oxoacyl acyl carrier protein synthase n C80 (EC 2.3.1.86), encoded by PP_1916 or PP_4175 or PP_3303.
- H + Nicotinamide adenine dinucleotide phosphate reduced + 3 Oxooctanoyl acyl carrier protein <-> NADP+ + R 3 Hydroxyoctanoyl acyl carrier protein in the cytosol. 3 oxoacyl acyl carrier protein reductase n C80 (EC 1.1.1.100, 2.3.1.-, 2.3.1.85), encoded by PP_1914.
- R 3 Hydroxyoctanoyl acyl carrier protein -> H2O + trans Oct 2 enoyl acyl carrier protein in the cytosol. 3 hydroxyacyl acyl carrier protein dehydratase n C80 (EC 2.3.1.-, 2.3.1.85, 2.3.1.86), encoded by PP_1602 or PP_4174.
- H + Nicotinamide adenine dinucleotide phosphate reduced + trans Oct 2 enoyl acyl carrier protein -> NADP+ + Octanoyl ACP n C80ACP in the cytosol. enoyl acyl carrier protein reductase NADPH n C80 (EC 2.3.1.86), no gene assigned.
- H + Malonyl acyl carrier protein + Octanoyl ACP n C80ACP -> acyl carrier protein + CO2 + 3 Oxodecanoyl acyl carrier protein in the cytosol. 3 oxoacyl acyl carrier protein synthase n C100 (EC 2.3.1.86), encoded by PP_1916 or PP_4175 or PP_3303.
- H + Nicotinamide adenine dinucleotide phosphate reduced + 3 Oxodecanoyl acyl carrier protein <-> NADP+ + R 3 Hydroxydecanoyl acyl carrier protein in the cytosol. 3 oxoacyl acyl carrier protein reductase n C100 (EC 1.1.1.100, 2.3.1.-, 2.3.1.85), encoded by PP_1914.
- R 3 Hydroxydecanoyl acyl carrier protein -> H2O + trans Dec 2 enoyl acyl carrier protein in the cytosol. 3 hydroxyacyl acyl carrier protein dehydratase n C100 (EC 2.3.1.-, 2.3.1.85, 2.3.1.86), encoded by PP_1602 or PP_4174.
- H + Nicotinamide adenine dinucleotide phosphate reduced + trans Dec 2 enoyl acyl carrier protein -> NADP+ + Decanoyl ACP n C100ACP in the cytosol. enoyl acyl carrier protein reductase NADPH n C100 (EC 2.3.1.86), no gene assigned.
- H + Malonyl acyl carrier protein + Decanoyl ACP n C100ACP -> acyl carrier protein + CO2 + 3 Oxododecanoyl acyl carrier protein in the cytosol. 3 oxoacyl acyl carrier protein synthase n C120 (EC 2.3.1.86), encoded by PP_1916 or PP_4175 or PP_3303.
- H + Nicotinamide adenine dinucleotide phosphate reduced + 3 Oxododecanoyl acyl carrier protein <-> NADP+ + R 3 Hydroxydodecanoyl acyl carrier protein in the cytosol. 3 oxoacyl acyl carrier protein reductase n C120 (EC 1.1.1.100, 2.3.1.-, 2.3.1.85), encoded by PP_1914.
- R 3 Hydroxydodecanoyl acyl carrier protein -> H2O + trans Dodec 2 enoyl acyl carrier protein in the cytosol. 3 hydroxyacyl acyl carrier protein dehydratase n C120 (EC 2.3.1.-, 2.3.1.85, 2.3.1.86), encoded by PP_4174 or PP_1602.
- H + Nicotinamide adenine dinucleotide phosphate reduced + trans Dodec 2 enoyl acyl carrier protein -> NADP+ + Dodecanoyl ACP n C120ACP in the cytosol. enoyl acyl carrier protein reductase NADPH n C120 (EC 2.3.1.86), no gene assigned.
- H + Malonyl acyl carrier protein + Dodecanoyl ACP n C120ACP -> acyl carrier protein + CO2 + 3 Oxotetradecanoyl acyl carrier protein in the cytosol. 3 oxoacyl acyl carrier protein synthase n C140 (EC 2.3.1.86), encoded by PP_1916 or PP_4175 or PP_3303.
- H + Nicotinamide adenine dinucleotide phosphate reduced + 3 Oxotetradecanoyl acyl carrier protein <-> NADP+ + R 3 Hydroxytetradecanoyl acyl carrier protein in the cytosol. 3 oxoacyl acyl carrier protein reductase n C140 (EC 1.1.1.100, 2.3.1.-, 2.3.1.85), encoded by PP_1914.
- R 3 Hydroxytetradecanoyl acyl carrier protein -> H2O + trans Tetradec 2 enoyl acyl carrier protein in the cytosol. 3 hydroxyacyl acyl carrier protein dehydratase n C140 (EC 2.3.1.-, 2.3.1.85, 2.3.1.86), encoded by PP_1602 or PP_4174.
- H + Nicotinamide adenine dinucleotide phosphate reduced + trans Tetradec 2 enoyl acyl carrier protein -> NADP+ + Myristoyl ACP n C140ACP in the cytosol. enoyl acyl carrier protein reductase NADPH n C140 (EC 2.3.1.86), no gene assigned.
- H + Malonyl acyl carrier protein + Myristoyl ACP n C140ACP -> acyl carrier protein + CO2 + 3 Oxohexadecanoyl acyl carrier protein in the cytosol. 3 oxoacyl acyl carrier protein synthase n C160 (EC 2.3.1.86), encoded by PP_1916 or PP_4175 or PP_3303.
- H + Nicotinamide adenine dinucleotide phosphate reduced + 3 Oxohexadecanoyl acyl carrier protein <-> NADP+ + R 3 hydroxypalmitoyl acyl carrier protein in the cytosol. 3 oxoacyl acyl carrier protein reductase n C160 (EC 1.1.1.100, 2.3.1.-, 2.3.1.85), encoded by PP_1914.
- R 3 hydroxypalmitoyl acyl carrier protein -> H2O + trans Hexadec 2 enoyl acyl carrier protein in the cytosol. 3 hydroxyacyl acyl carrier protein dehydratase n C160 (EC 2.3.1.-, 2.3.1.85, 2.3.1.86), encoded by PP_1602 or PP_4174.
- H + Nicotinamide adenine dinucleotide phosphate reduced + trans Hexadec 2 enoyl acyl carrier protein -> NADP+ + Palmitoyl ACP n C160ACP in the cytosol. enoyl acyl carrier protein reductase NADPH n C160 (EC 1.3.1.10), no gene assigned.
- H + Palmitoyl ACP n C160ACP + Malonyl acyl carrier protein -> acyl carrier protein + CO2 + 3 Oxooctadecanoyl acyl carrier protein in the cytosol. 3 oxoacyl acyl carrier protein synthase n C180 (EC 2.3.1.41), encoded by PP_4175.
- H + Nicotinamide adenine dinucleotide phosphate reduced + 3 Oxooctadecanoyl acyl carrier protein <-> NADP+ + R 3 Hydroxyoctadecanoyl acyl carrier protein in the cytosol. 3 oxoacyl acyl carrier protein reductase n C180 (EC 1.1.1.100), encoded by PP_1914.
- R 3 Hydroxyoctadecanoyl acyl carrier protein -> H2O + trans octadec 2 enoyl acyl carrier protein in the cytosol. 3 hydroxyacyl acyl carrier protein dehydratase n C180 (EC 2.3.1.-, 4.2.1.-, 4.2.1.61), encoded by PP_1602 or PP_4174.
- H + Nicotinamide adenine dinucleotide phosphate reduced + trans octadec 2 enoyl acyl carrier protein -> NADP+ + Octadecanoyl ACP n C180ACP in the cytosol. enoyl acyl carrier protein reductase NADPH n C180 (EC 1.3.1.10), no gene assigned.
- H2O + Palmitoyl ACP n C160ACP -> H + acyl carrier protein + Hexadecanoate n C160 in the cytosol. fatty acyl ACP hydrolase (EC 3.1.2.14), encoded by PP_0922.
- H2O + Myristoyl ACP n C140ACP -> H + acyl carrier protein + tetradecanoate n C140 in the cytosol. fatty acyl ACP hydrolase (EC 3.1.2.14), encoded by PP_0922.
- H2O + Dodecanoyl ACP n C120ACP -> H + acyl carrier protein + Dodecanoate n C120 in the cytosol. fatty acyl ACP hydrolase (EC 3.1.2.21), encoded by PP_0922.
- H2O + Decanoyl ACP n C100ACP -> H + acyl carrier protein + Decanoate n C100 in the cytosol. fatty acyl ACP hydrolase (EC 3.1.2.21), encoded by PP_0922.
- trans Dec 2 enoyl acyl carrier protein <-> cis dec 3 enoyl acyl carrier protein n C101 in the cytosol. trans 2 decenoyl ACP isomerase, encoded by PP_4174.
- H + Malonyl acyl carrier protein + cis dec 3 enoyl acyl carrier protein n C101 -> acyl carrier protein + CO2 + 3 oxo cis dodec 5 enoyl acyl carrier protein in the cytosol. 3 oxoacyl acyl carrier protein synthase n C121 (EC 2.3.1.41), encoded by PP_4175.
- H + Nicotinamide adenine dinucleotide phosphate reduced + 3 oxo cis dodec 5 enoyl acyl carrier protein -> NADP+ + R 3 hydroxy cis dodec 5 enoyl acyl carrier protein in the cytosol. 3 oxoacyl acyl carrier protein reductase n C121 (EC 1.1.1.100), encoded by PP_1914.
- R 3 hydroxy cis dodec 5 enoyl acyl carrier protein -> H2O + trans 3 cis 5 dodecenoyl acyl carrier protein in the cytosol. 3 hydroxyacyl acyl carrier protein dehydratase n C121 (EC 4.2.1.61), encoded by PP_4174 or PP_1602.
- H + Nicotinamide adenine dinucleotide phosphate reduced + trans 3 cis 5 dodecenoyl acyl carrier protein -> NADP+ + cis dodec 5 enoyl acyl carrier protein n C121 in the cytosol. enoyl acyl carrier protein reductase NADPH n C121 (EC 1.3.1.10), no gene assigned.
- H + Malonyl acyl carrier protein + cis dodec 5 enoyl acyl carrier protein n C121 -> acyl carrier protein + CO2 + 3 oxo cis myristol 7 eoyl acyl carrier protein in the cytosol. 3 oxoacyl acyl carrier protein synthase n C141 (EC 2.3.1.41), encoded by PP_4175.
- H + Nicotinamide adenine dinucleotide phosphate reduced + 3 oxo cis myristol 7 eoyl acyl carrier protein -> NADP+ + R 3 hydroxy cis myristol 7 eoyl acyl carrier protein in the cytosol. 3 oxoacyl acyl carrier protein reductase n C141 (EC 1.1.1.100), encoded by PP_1914.
- R 3 hydroxy cis myristol 7 eoyl acyl carrier protein -> H2O + trans 3 cis 7 myristoleoyl acyl carrier protein in the cytosol. 3 hydroxyacyl acyl carrier protein dehydratase n C141 (EC 4.2.1.61), encoded by PP_4174 or PP_1602.
- H + Nicotinamide adenine dinucleotide phosphate reduced + trans 3 cis 7 myristoleoyl acyl carrier protein -> NADP+ + cis tetradec 7 enoyl acyl carrier protein n C141 in the cytosol. enoyl acyl carrier protein reductase NADPH n C141 (EC 1.3.1.10), no gene assigned.
- H + Malonyl acyl carrier protein + cis tetradec 7 enoyl acyl carrier protein n C141 -> acyl carrier protein + CO2 + 3 oxo cis palm 9 eoyl acyl carrier protein in the cytosol. 3 oxoacyl acyl carrier protein synthase n C161 (EC 2.3.1.41), encoded by PP_4175.
- H + Nicotinamide adenine dinucleotide phosphate reduced + 3 oxo cis palm 9 eoyl acyl carrier protein -> NADP+ + R 3 hydroxy cis palm 9 eoyl acyl carrier protein in the cytosol. 3 oxoacyl acyl carrier protein reductase n C161 (EC 1.1.1.100), encoded by PP_1914.
- R 3 hydroxy cis palm 9 eoyl acyl carrier protein -> H2O + trans 3 cis 9 palmitoleoyl acyl carrier protein in the cytosol. 3 hydroxyacyl acyl carrier protein dehydratase n C161 (EC 4.2.1.61), encoded by PP_4174 or PP_1602.
- H + Nicotinamide adenine dinucleotide phosphate reduced + trans 3 cis 9 palmitoleoyl acyl carrier protein -> NADP+ + cis hexadec 9 enoyl acyl carrier protein n C161 in the cytosol. enoyl acyl carrier protein reductase NADPH n C161 (EC 1.3.1.10), no gene assigned.
- H + cis hexadec 9 enoyl acyl carrier protein n C161 + Malonyl acyl carrier protein -> acyl carrier protein + CO2 + 3 oxo cis vacc 11 enoyl acyl carrier protein in the cytosol. 3 oxoacyl acyl carrier protein synthase n C181 (EC 2.3.1.179), encoded by PP_4175.
- H + Nicotinamide adenine dinucleotide phosphate reduced + 3 oxo cis vacc 11 enoyl acyl carrier protein -> NADP+ + R 3 hydroxy cis vacc 11 enoyl acyl carrier protein in the cytosol. 3 oxoacyl acyl carrier protein reductase n C181 (EC 1.1.1.100), encoded by PP_1914.
- R 3 hydroxy cis vacc 11 enoyl acyl carrier protein -> H2O + trans 3 cis 11 vacceoyl acyl carrier protein in the cytosol. 3 hydroxyacyl acyl carrier protein dehydratase n C181 (EC 4.2.1.61), encoded by PP_1602 or PP_4174.
- H + Nicotinamide adenine dinucleotide phosphate reduced + trans 3 cis 11 vacceoyl acyl carrier protein -> NADP+ + cis octadec 11 enoyl acyl carrier protein n C181 in the cytosol. enoyl acyl carrier protein reductase NADPH n C181 (EC 1.3.1.10), no gene assigned.
- H2O + cis hexadec 9 enoyl acyl carrier protein n C161 -> H + acyl carrier protein + Hexadecenoate n C161 in the cytosol. fatty acyl ACP hydrolase (EC 3.1.2.14), encoded by PP_0922.
- H2O + cis tetradec 7 enoyl acyl carrier protein n C141 -> H + acyl carrier protein + tetradecenoate n C141 in the cytosol. fatty acyl ACP hydrolase (EC 3.1.2.14), encoded by PP_0922.
- H2O + Octanoyl ACP n C80ACP -> H + acyl carrier protein + octanoate n C80 in the cytosol. fatty acyl ACP hydrolase (EC 3.1.2.21), encoded by PP_0922.
- ATP + 2 D_Alanine <-> ADP + H + Phosphate + D Alanyl D alanine in the cytosol. D alanine D alanine ligase reversible (EC 6.3.2.4), encoded by PP_4346 or PP_1339.
- ATP + D Alanyl D alanine + UDP N acetylmuramoyl L alanyl D gamma glutamyl meso 2 6 diaminopimelate -> ADP + H + Phosphate + UDP N acetylmuramoyl L alanyl D glutamyl meso 2 6 diaminopimeloyl D alanyl D alanine in the cytosol. UDP N acetylmuramoyl L alanyl D glutamyl meso 2 6 diaminopimeloyl D alanyl D alanine synthetase (EC 6.3.2.10), encoded by PP_1333.
- Undecaprenyl_phosphate + UDP N acetylmuramoyl L alanyl D glutamyl meso 2 6 diaminopimeloyl D alanyl D alanine -> UMP + Undecaprenyl diphospho N acetylmuramoyl L alanyl D glutamyl meso 2 6 diaminopimeloyl D alanyl D alanine in the cytosol. phospho N acetylmuramoyl pentapeptide transferase meso 2 6 diaminopimelate (EC 2.7.8.13), encoded by PP_1334.
- UDP N acetyl D glucosamine + Undecaprenyl diphospho N acetylmuramoyl L alanyl D glutamyl meso 2 6 diaminopimeloyl D alanyl D alanine -> H + UDP + Undecaprenyl diphospho N acetylmuramoyl N acetylglucosamine L ala D glu meso 2 6 diaminopimeloyl D ala D ala in the cytosol. UDP N acetylglucosamine N acetylmuramyl pentapeptide pyrophosphoryl undecaprenol N acetylglucosamine transferase (EC 2.4.1.227), encoded by PP_1337.
- Ethanolamine -> Ammonium + Acetaldehyde in the cytosol. Ethanolamine ammonia lyase (EC 4.3.1.7), encoded by PP_0543 and PP_0542.
- Acetyl_CoA + D Glucosamine 1 phosphate -> H + Coenzyme_A + N Acetyl D glucosamine 1 phosphate in the cytosol. glucosamine 1 phosphate N acetyltransferase (EC 2.3.1.157, 2.3.1.4), encoded by PP_5411.
- H + UTP + N Acetyl D glucosamine 1 phosphate -> Diphosphate + UDP N acetyl D glucosamine in the cytosol. UDP N acetylglucosamine diphosphorylase (EC 2.7.7.23), encoded by PP_5411.
- UDP N acetyl D glucosamine + Undecaprenyl_phosphate -> UMP + Undecaprenyl diphospho N acetyl glucosamine in the cytosol. UDP N acetylglucosamineundecaprenylphosphate N acetylglucosamine 1 phosphate transferase, encoded by PP_1804.
- UDP N acetyl D glucosamine <-> UDP N acetyl D mannosamine in the cytosol. UDP N acetylglucosamine 2 epimerase (EC 5.1.3.14), encoded by PP_1811.
- UDP N acetyl D glucosamine + Phosphoenolpyruvate -> Phosphate + UDP N acetyl 3 O 1 carboxyvinyl D glucosamine in the cytosol. UDP N acetylglucosamine 1 carboxyvinyltransferase (EC 2.5.1.7), encoded by PP_0964.
- H + Nicotinamide adenine dinucleotide phosphate reduced + UDP N acetyl 3 O 1 carboxyvinyl D glucosamine -> NADP+ + UDP N acetylmuramate in the cytosol. UDP N acetylenolpyruvoylglucosamine reductase (EC 1.3.1.98), encoded by PP_1904.
- ATP + L_Alanine + UDP N acetylmuramate -> ADP + H + Phosphate + UDP N acetylmuramoyl L alanine in the cytosol. UDP N acetylmuramoyl L alanine synthetase (EC 6.3.2.8), encoded by PP_1338.
- ATP + D_Glutamate + UDP N acetylmuramoyl L alanine -> ADP + H + Phosphate + UDP N acetylmuramoyl L alanyl D glutamate in the cytosol. UDP N acetylmuramoyl L alanyl D glutamate synthetase (EC 6.3.2.9), encoded by PP_1335.
- ATP + meso 2 6 Diaminoheptanedioate + UDP N acetylmuramoyl L alanyl D glutamate -> ADP + H + Phosphate + UDP N acetylmuramoyl L alanyl D gamma glutamyl meso 2 6 diaminopimelate in the cytosol. UDP N acetylmuramoyl L alanyl D glutamyl meso 2 6 diaminopimelate synthetase (EC 6.3.2.13), encoded by PP_1332.
- ATP [cytosol] + H [periplasm] + Coenzyme_A [cytosol] + Decanoate n C100 [periplasm] -> H [cytosol] + AMP [cytosol] + Diphosphate [cytosol] + Decanoyl CoA n C100CoA [cytosol]. fatty acid CoA ligase decanoate transport via vectoral Co A coupling, encoded by PP_4549 or PP_4550 or PP_2213.
- H2O + Decanoyl CoA n C100CoA -> H + Coenzyme_A + Decanoate n C100 in the cytosol. fatty acid CoA thioesterase decanoate (EC 3.1.2.2), encoded by PP_4762.
- ATP [cytosol] + H [periplasm] + Coenzyme_A [cytosol] + Dodecanoate n C120 [periplasm] -> H [cytosol] + AMP [cytosol] + Diphosphate [cytosol] + Dodecanoyl CoA n C120CoA [cytosol]. fatty acid CoA ligase dodecanoate transport via vectoral Co A coupling, encoded by PP_4549 or PP_4550 or PP_2213.
- H2O + Dodecanoyl CoA n C120CoA -> H + Coenzyme_A + Dodecanoate n C120 in the cytosol. fatty acid CoA thioesterase dodecanoate (EC 3.1.2.2), encoded by PP_4762.
- ATP [cytosol] + H [periplasm] + Coenzyme_A [cytosol] + tetradecanoate n C140 [periplasm] -> H [cytosol] + AMP [cytosol] + Diphosphate [cytosol] + Tetradecanoyl CoA n C140CoA [cytosol]. fatty acid CoA ligase tetradecanoate transport via vectoral Co A coupling, encoded by PP_4549 or PP_4550 or PP_2213.
- H2O + Tetradecanoyl CoA n C140CoA -> H + Coenzyme_A + tetradecanoate n C140 in the cytosol. fatty acid CoA thioesterase tetradecanoate (EC 3.1.2.2), encoded by PP_4762.
- ATP [cytosol] + H [periplasm] + Coenzyme_A [cytosol] + tetradecenoate n C141 [periplasm] -> H [cytosol] + AMP [cytosol] + Diphosphate [cytosol] + Tetradecenoyl CoA n C141CoA [cytosol]. fatty acid CoA ligase tetradecenoate transport via vectoral Co A coupling, encoded by PP_4549 or PP_4550 or PP_2213.
- H2O + Tetradecenoyl CoA n C141CoA -> H + Coenzyme_A + tetradecenoate n C141 in the cytosol. fatty acid CoA thioesterase tetradecenoate, encoded by PP_4762.
- ATP [cytosol] + H [periplasm] + Coenzyme_A [cytosol] + Hexadecanoate n C160 [periplasm] -> H [cytosol] + AMP [cytosol] + Diphosphate [cytosol] + Palmitoyl CoA n C160CoA [cytosol]. fatty acid CoA ligase hexadecanoate transport via vectoral Co A coupling, encoded by PP_4549 or PP_4550 or PP_2213.
- H2O + Palmitoyl CoA n C160CoA -> H + Coenzyme_A + Hexadecanoate n C160 in the cytosol. fatty acid CoA thioesterase hexadecanoate (EC 3.1.2.2, 3.1.2.22), encoded by PP_0418 or PP_4762.
- ATP [cytosol] + H [periplasm] + Coenzyme_A [cytosol] + Hexadecenoate n C161 [periplasm] -> H [cytosol] + AMP [cytosol] + Diphosphate [cytosol] + Hexadecenoyl CoA n C161CoA [cytosol]. fatty acid CoA ligase hexadecenoate transport via vectoral Co A coupling, encoded by PP_4549 or PP_4550 or PP_2213.
- H2O + Hexadecenoyl CoA n C161CoA -> H + Coenzyme_A + Hexadecenoate n C161 in the cytosol. fatty acid CoA thioesterase hexadecenoate, encoded by PP_4762.
- ATP [cytosol] + H [periplasm] + Coenzyme_A [cytosol] + octadecanoate n C180 [periplasm] -> H [cytosol] + AMP [cytosol] + Diphosphate [cytosol] + Stearoyl CoA n C180CoA [cytosol]. fatty acid CoA ligase octadecanoate transport via vectoral Co A coupling, encoded by PP_4549 or PP_4550 or PP_2213.
- H2O + Stearoyl CoA n C180CoA -> H + Coenzyme_A + octadecanoate n C180 in the cytosol. fatty acid CoA thioesterase octadecanoate (EC 3.1.2.2), encoded by PP_4762.
- ATP [cytosol] + H [periplasm] + Coenzyme_A [cytosol] + octadecenoate n C181 [periplasm] -> H [cytosol] + AMP [cytosol] + Diphosphate [cytosol] + Octadecenoyl CoA n C181CoA [cytosol]. fatty acid CoA ligase octadecenoate transport via vectoral Co A coupling, encoded by PP_4549 or PP_4550 or PP_2213.
- H2O + Octadecenoyl CoA n C181CoA -> H + Coenzyme_A + octadecenoate n C181 in the cytosol. fatty acid CoA thioesterase octadecenoate, encoded by PP_4762.
- ATP [cytosol] + H [periplasm] + Coenzyme_A [cytosol] + Hexanoate n C60 [periplasm] -> H [cytosol] + AMP [cytosol] + Diphosphate [cytosol] + Hexanoyl CoA n C60CoA [cytosol]. fatty acid CoA ligase hexanoate transport via vectoral Co A coupling, encoded by PP_4549 or PP_4550 or PP_2213.
- H2O + Hexanoyl CoA n C60CoA -> H + Coenzyme_A + Hexanoate n C60 in the cytosol. fatty acid CoA thioesterase hexanoate, encoded by PP_4762.
- ATP [cytosol] + H [periplasm] + Coenzyme_A [cytosol] + octanoate n C80 [periplasm] -> H [cytosol] + AMP [cytosol] + Diphosphate [cytosol] + Octanoyl CoA n C80CoA [cytosol]. fatty acid CoA ligase octanoate transport via vectoral Co A coupling, encoded by PP_4549 or PP_4550 or PP_2213.
- H2O + Octanoyl CoA n C80CoA -> H + Coenzyme_A + octanoate n C80 in the cytosol. fatty acid CoA thioesterase octanoate, encoded by PP_4762.
- H + dTTP + D Glucose 1 phosphate -> Diphosphate + dTDPglucose in the cytosol. glucose 1 phosphate thymidylyltransferase (EC 2.7.7.24), encoded by PP_1783.
- dTDPglucose -> H2O + dTDP 4 dehydro 6 deoxy D glucose in the cytosol. dTDPglucose 4 6 dehydratase (EC 4.2.1.46), encoded by PP_1785.
- dTDP 4 dehydro 6 deoxy D glucose -> dTDP 4 dehydro 6 deoxy L mannose in the cytosol. dTDP 4 dehydrorhamnose 3 5 epimerase (EC 5.1.3.13), encoded by PP_0265 or PP_1782.
- H + Nicotinamide adenine dinucleotide phosphate reduced + dTDP 4 dehydro 6 deoxy L mannose -> NADP+ + dTDP L rhamnose in the cytosol. dTDP 4 dehydrorhamnose reductase (EC 1.1.1.133), encoded by PP_1784 or PP_0500.
- H + UTP + D Glucose 1 phosphate -> Diphosphate + UDPglucose in the cytosol. UTP glucose 1 phosphate uridylyltransferase irreversible (EC 2.7.7.64, 2.7.7.9), encoded by PP_3821.
- L_Glutamine + D Fructose 6 phosphate -> L_Glutamate + D Glucosamine 6 phosphate in the cytosol. glutamine fructose 6 phosphate transaminase (EC 2.6.1.16), encoded by PP_5409.
- D Glucosamine 1 phosphate <-> D Glucosamine 6 phosphate in the cytosol. phosphoglucosamine mutase (EC 5.4.2.10), encoded by PP_4716.
- D_Glutamate <-> L_Glutamate in the cytosol. glutamate racemase (EC 5.1.1.3), encoded by PP_0736.
- GDP D mannose -> H2O + GDP 4 dehydro 6 deoxy D mannose in the cytosol. GDP D mannose dehydratase (EC 4.2.1.47), encoded by PP_1799.
- H + GDP + D Mannose 1 phosphate -> Phosphate + GDP D mannose in the cytosol. mannose 1 phosphate guanylyltransferase GDP (EC 2.7.7.22), encoded by PP_1277 or PP_1776.
- H2O + 1D myo Inositol 1 phosphate -> Phosphate + myo_Inositol in the cytosol. myo inositol 1 phosphatase (EC 3.1.3.25), encoded by PP_0838.
- H2O + Undecaprenyl_diphosphate -> H + Phosphate + Undecaprenyl_phosphate in the cytosol. undecaprenyl diphosphatase, encoded by PP_2862.
- Undecaprenyl_phosphate + UDPgalactose -> UMP + Undecaprenyl diphosphate galactose in the cytosol. undecaprenol phosphate galactosephosphotransferase, encoded by PP_1804.
- H2O + Undecaprenyl_diphosphate -> H + Phosphate + Undecaprenyl_phosphate in the periplasm. undecaprenyl diphosphatase periplasm, encoded by PP_2862.